One subsystem of R_gnavus (DriesClose/Validation-PaRMMoSaHN), a genome-scale metabolic model of an organism or community that the file does not name: 6 reactions and 2 genes.

- Nicotinate ribonucleotide + Dimethylbenzimidazole <=> H+ + Niacin + alpha-Ribazole 5'-phosphate in the cytosol. Nicotinate-nucleotide:dimethylbenzimidazole phospho-D-ribosyltransferase (EC 2.4.2.21), encoded by BPNJPA_05180.
- H2O + alpha-Ribazole 5'-phosphate => Phosphate + alpha-Ribazole in the cytosol. alpha-ribazole 5-phosphate phosphatase (EC 3.1.3.73), no gene assigned.
- alpha-Ribazole + Adenosylcobinamide-GDP <=> H+ + GMP + Calomide in the cytosol. Adenosylcobalamin 5'-phosphate synthase (EC 2.7.8.26), encoded by BPNJPA_05185.
- Nicotinate ribonucleotide + 5-hydroxybenzimidazole => H+ + Niacin + N1-(5-Phospho-alpha-D-ribosyl)-5-hydroxybenzimidazole in the cytosol. Nicotinate-nucleotide 5-hydroxybenzimidazole phosphoribosyltransferase (EC 2.4.2.21), encoded by BPNJPA_05180.
- Adenosylcobinamide-GDP + N1-(5-Phospho-alpha-D-ribosyl)-5-hydroxybenzimidazole => H+ + GMP + Coalpha-[alpha-(5-hydroxybenzimidazolyl)]-Cobeta-adenosylcobamide 5'-phosphate in the cytosol. adenosylcobinamide-GDP ribazoletransferase (EC 2.7.8.26), encoded by BPNJPA_05185.
- H2O + Coalpha-[alpha-(5-hydroxybenzimidazolyl)]-Cobeta-adenosylcobamide 5'-phosphate => Phosphate + Coalpha-[alpha-(5-hydroxybenzimidazolyl)]-Cobeta-adenosylcobamide in the cytosol. adenosylcobalamin/?-ribazole phosphatase (EC 3.1.3.73), no gene assigned.

Subsystem: adenosylcobalamin biosynthesis from adenosylcobinamide-GDP I